One subsystem of SRR9274966.asm1 (Gibbons-Lab/2021_microbiome_course_data), a genome-scale metabolic model of an organism or community that the file does not name: 5 reactions and 3 genes.
The model file names no subsystems; reactions are grouped by the subsystem or pathway that their identifiers have in BiGG, VMH, KEGG or MetaCyc, so a group may be only a fragment of its pathway.

1. Dihydrofolate:NAD+ oxidoreductase, EC 1.5.1.3
   Folate + H+ + NADH -> 7,8-Dihydrofolate + NAD+  (cytosol)
   Genes: k141_14_17

2. Dihydroneopterin aldolase
   Dihydroneopterin -> 2 Amino 4 hydroxy 6 hydroxymethyl 7 8 dihydropteridine + Glycolaldehyde  (cytosol)
   Genes: k141_14_37

3. Dihydropteroate synthase
   2 Amino 4 hydroxy 6 hydroxymethyl 7 8 dihydropteridine + 4-Aminobenzoate -> Dihydropteroate + H2O  (cytosol)
   Genes: k141_14_36

4. 5,6,7,8-Tetrahydrofolate:NAD+ oxidoreductase, EC 1.5.1.3
   Folate + 2 H+ + 2 NADH -> 2 NAD+ + 5,6,7,8-Tetrahydrofolate  (cytosol)
   Genes: k141_14_17

5. 5,6,7,8-Tetrahydrofolate:NADP+ oxidoreductase, EC 1.5.1.3
   Folate + 2 H+ + 2 NADPH -> 2 NADP+ + 5,6,7,8-Tetrahydrofolate  (cytosol)
   Genes: k141_14_17

Subsystem: Folate biosynthesis